One subsystem of 860.14 (emmamglass/ProbioticsAndWomensHealth), a genome-scale metabolic model of Fusobacterium periodonticum: 7 reactions and 9 genes.
The model file names no subsystems; reactions are grouped by the subsystem or pathway that their identifiers have in BiGG, VMH, KEGG or MetaCyc, so a group may be only a fragment of its pathway.
Identifiers like fpd:CTM68_02085 are KEGG genes, often of other species, which seem to stand in for this genome's matching genes.

- L-Histidine => Urocanate + NH3 in the cytosol. L-Histidine Ammonia-Lyase (Urocanate-Forming) (EC 4.3.1.3), encoded by fpd:CTM68_02085.
- 4-Imidazolone-5-propanoate <=> H2O + Urocanate in the cytosol. 4,5-Dihydro-4-oxo-5-imidazolepropanoate hydro-lyase (EC 4.2.1.49), encoded by fpd:CTM68_02080.
- 4-Imidazolone-5-propanoate + H2O => N-Formimino-L-glutamate in the cytosol. 4-imidazolone-5-propanoate amidohydrolase (EC 3.5.2.7), encoded by fpd:CTM68_09845.
- 5-Formiminotetrahydrofolate + L-Glutamate <=> Tetrahydrofolate + N-Formimino-L-glutamate in the cytosol. 5-Formiminotetrahydrofolate:L-glutamate N-formiminotransferase (EC 2.1.2.5), encoded by fpd:CTM68_09850 or acf:AciM339_1462.
- L-histidinol-phosphate + H2O => L-Histidinol + Phosphate in the cytosol. HISTIDPHOS-RXN (EC 3.1.3.15), encoded by fpd:CTM68_01140 or fpei:C4N17_05545.
- Formamide + L-Glutamate => N-Formimino-L-glutamate + H2O in the cytosol. N-Formimino-L-glutamate formiminohydrolase (EC 3.5.3.8), encoded by fpd:CTM68_08090.
- Imidazole acetaldehyde + H2O + NAD <=> 4-Imidazoleacetate + NADH + 2 H+ in the cytosol. Imidazole acetaldehyde:NAD+ oxidoreductase (EC 1.2.1.3), encoded by fpd:CTM68_06535.

Genes: fpd:CTM68_02085, fpd:CTM68_09845, fpd:CTM68_01140, fpei:C4N17_05545, fpd:CTM68_08090, fpd:CTM68_09850, acf:AciM339_1462, fpd:CTM68_06535, fpd:CTM68_02080

Subsystem: Histidine metabolism